# Purine metabolism - Sphingomonas sp. AAP5
KEGG pathway saap00230
Organism: Sphingomonas sp. AAP5 (Prokaryotes > Bacteria > Alphaproteobacteria > Sphingomonas)
Derived from the reference map by orthology, which does not show that the pathway is active here.
Class: Metabolism > Nucleotide metabolism

[De novo purine biosynthesis, PRPP + glutamine => IMP (module M00048, complete in this genome)]
1. 5-Phospho-alpha-D-ribose 1-diphosphate + L-Glutamine => 5-Phosphoribosylamine. 5-Phosphoribosylamine + Diphosphate + L-Glutamate <=> L-Glutamine + 5-Phospho-alpha-D-ribose 1-diphosphate + H2O (R01072, EC 2.4.2.14). Catalysed by amidophosphoribosyltransferase: E2E30_08785.
2. 5-Phosphoribosylamine => 5'-Phosphoribosylglycinamide. ATP + 5-Phosphoribosylamine + Glycine <=> ADP + Orthophosphate + 5'-Phosphoribosylglycinamide (R04144, EC 6.3.4.13). Catalysed by phosphoribosylamine---glycine ligase: purD (E2E30_14155).
3. 5'-Phosphoribosylglycinamide => 5'-Phosphoribosyl-N-formylglycinamide. 10-Formyltetrahydrofolate + 5'-Phosphoribosylglycinamide <=> Tetrahydrofolate + 5'-Phosphoribosyl-N-formylglycinamide (R04325, EC 2.1.2.2). Catalysed by phosphoribosylglycinamide formyltransferase 1: purN (E2E30_06045).
4. 5'-Phosphoribosyl-N-formylglycinamide => 2-(Formamido)-N1-(5'-phosphoribosyl)acetamidine. ATP + 5'-Phosphoribosyl-N-formylglycinamide + L-Glutamine + H2O <=> ADP + Orthophosphate + 2-(Formamido)-N1-(5'-phosphoribosyl)acetamidine + L-Glutamate (R04463, EC 6.3.5.3). Catalysed by phosphoribosylformylglycinamidine synthase subunit PurS: purS (E2E30_11310); phosphoribosylformylglycinamidine synthase subunit PurQ / glutaminase: purQ (E2E30_11315); phosphoribosylformylglycinamidine synthase subunit PurL: purL (E2E30_07615).
5. 2-(Formamido)-N1-(5'-phosphoribosyl)acetamidine => Aminoimidazole ribotide. ATP + 2-(Formamido)-N1-(5'-phosphoribosyl)acetamidine <=> ADP + Orthophosphate + Aminoimidazole ribotide (R04208, EC 6.3.3.1). Catalysed by phosphoribosylformylglycinamidine cyclo-ligase: E2E30_06050.
6. Aminoimidazole ribotide => 5-Carboxyamino-1-(5-phospho-D-ribosyl)imidazole. ATP + Aminoimidazole ribotide + HCO3- <=> ADP + Orthophosphate + 5-Carboxyamino-1-(5-phospho-D-ribosyl)imidazole (R07404, EC 6.3.4.18). Catalysed by 5-(carboxyamino)imidazole ribonucleotide synthase: E2E30_14050.
7. 5-Carboxyamino-1-(5-phospho-D-ribosyl)imidazole <=> 1-(5-Phospho-D-ribosyl)-5-amino-4-imidazolecarboxylate (R07405, EC 5.4.99.18). Catalysed by 5-(carboxyamino)imidazole ribonucleotide mutase: purE (E2E30_14045).
8. 1-(5-Phospho-D-ribosyl)-5-amino-4-imidazolecarboxylate <=> 1-(5'-Phosphoribosyl)-5-amino-4-(N-succinocarboxamide)-imidazole. ATP + 1-(5-Phospho-D-ribosyl)-5-amino-4-imidazolecarboxylate + L-Aspartate <=> ADP + Orthophosphate + 1-(5'-Phosphoribosyl)-5-amino-4-(N-succinocarboxamide)-imidazole (R04591, EC 6.3.2.6). Catalysed by phosphoribosylaminoimidazole-succinocarboxamide synthase: E2E30_11300.
9. 1-(5'-Phosphoribosyl)-5-amino-4-(N-succinocarboxamide)-imidazole <=> 1-(5'-Phosphoribosyl)-5-amino-4-imidazolecarboxamide. 1-(5'-Phosphoribosyl)-5-amino-4-(N-succinocarboxamide)-imidazole <=> Fumarate + 1-(5'-Phosphoribosyl)-5-amino-4-imidazolecarboxamide (R04559, EC 4.3.2.2). Catalysed by adenylosuccinate lyase: E2E30_08020.
10. 1-(5'-Phosphoribosyl)-5-amino-4-imidazolecarboxamide => 1-(5'-Phosphoribosyl)-5-formamido-4-imidazolecarboxamide. 10-Formyltetrahydrofolate + 1-(5'-Phosphoribosyl)-5-amino-4-imidazolecarboxamide <=> Tetrahydrofolate + 1-(5'-Phosphoribosyl)-5-formamido-4-imidazolecarboxamide (R04560, EC 2.1.2.3). Catalysed by phosphoribosylaminoimidazolecarboxamide formyltransferase / IMP cyclohydrolase: purH (E2E30_15685).
11. 1-(5'-Phosphoribosyl)-5-formamido-4-imidazolecarboxamide <=> IMP. IMP + H2O <=> 1-(5'-Phosphoribosyl)-5-formamido-4-imidazolecarboxamide (R01127, EC 3.5.4.10). Catalysed by phosphoribosylaminoimidazolecarboxamide formyltransferase / IMP cyclohydrolase: purH.

[Adenine ribonucleotide degradation, AMP => Urate (module M00958, complete in this genome)]
1. AMP => IMP. Reaction R00181. No gene is listed for this step.
2. IMP => Inosine. IMP + H2O <=> Inosine + Orthophosphate (R01126, EC 3.1.3.5). Catalysed by 5'/3'-nucleotidase: surE (E2E30_04175).
3. From the substrate of step 1: AMP => Adenosine. AMP + H2O <=> Adenosine + Orthophosphate (R00183, EC 3.1.3.5). Catalysed by 5'/3'-nucleotidase: surE.
4. Adenosine => Inosine. Adenosine + H2O <=> Inosine + Ammonia (R01560, EC 3.5.4.4). Catalysed by purine-nucleoside/S-methyl-5'-thioadenosine phosphorylase / adenosine deaminase: pgeF (E2E30_16875).
5. Inosine <=> Hypoxanthine. Inosine + Orthophosphate <=> Hypoxanthine + alpha-D-Ribose 1-phosphate (R01863, EC 2.4.2.1). Catalysed by purine-nucleoside/S-methyl-5'-thioadenosine phosphorylase / adenosine deaminase: pgeF.
6. Hypoxanthine => Xanthine. Hypoxanthine + NAD+ + H2O <=> Xanthine + NADH + H+ (R01768, EC 1.17.1.4). Catalysed by xanthine dehydrogenase YagR molybdenum-binding subunit: E2E30_01790, E2E30_08250, E2E30_08265; xanthine dehydrogenase YagS FAD-binding subunit: E2E30_01795, E2E30_08245, E2E30_08270; xanthine dehydrogenase YagT iron-sulfur-binding subunit: E2E30_01800, paoA (E2E30_08240), E2E30_08275.
7. Xanthine => Urate. Xanthine + NAD+ + H2O <=> Urate + NADH + H+ (R02103, EC 1.17.1.4). Catalysed by xanthine dehydrogenase YagR molybdenum-binding subunit: E2E30_01790, E2E30_08250, E2E30_08265; xanthine dehydrogenase YagS FAD-binding subunit: E2E30_01795, E2E30_08245, E2E30_08270; xanthine dehydrogenase YagT iron-sulfur-binding subunit: E2E30_01800, paoA, E2E30_08275.

[Guanine ribonucleotide biosynthesis, IMP => GDP,GTP (module M00050, complete in this genome)]
1. IMP => Xanthosine 5'-phosphate. IMP + NAD+ + H2O <=> Xanthosine 5'-phosphate + NADH + H+ (R01130, EC 1.1.1.205). Catalysed by IMP dehydrogenase: guaB (E2E30_05980).
2. Xanthosine 5'-phosphate => GMP. ATP + Xanthosine 5'-phosphate + Ammonia <=> AMP + Diphosphate + GMP (R01230, EC 6.3.5.2). Catalysed by GMP synthase (glutamine-hydrolysing): guaA (E2E30_10515). Alternatively: ATP + Xanthosine 5'-phosphate + L-Glutamine + H2O <=> AMP + Diphosphate + GMP + L-Glutamate (R01231, EC 6.3.5.2). Catalysed by GMP synthase (glutamine-hydrolysing): guaA.
3. GMP <=> GDP. ATP + GMP <=> ADP + GDP (R00332, EC 2.7.4.8). Catalysed by guanylate kinase: E2E30_12455.
4. GDP <=> GTP. ATP + GDP <=> ADP + GTP (R00330, EC 2.7.4.6). Catalysed by nucleoside-diphosphate kinase: E2E30_06025.

[Adenine ribonucleotide biosynthesis, IMP => ADP,ATP (module M00049, complete in this genome)]
1. IMP => N6-(1,2-Dicarboxyethyl)-AMP. GTP + IMP + L-Aspartate <=> GDP + Orthophosphate + N6-(1,2-Dicarboxyethyl)-AMP (R01135, EC 6.3.4.4). Catalysed by adenylosuccinate synthase: E2E30_03655.
2. N6-(1,2-Dicarboxyethyl)-AMP => AMP. N6-(1,2-Dicarboxyethyl)-AMP <=> Fumarate + AMP (R01083, EC 4.3.2.2). Catalysed by adenylosuccinate lyase: E2E30_08020.
3. AMP <=> ADP. ATP + AMP <=> 2 ADP (R00127, EC 2.7.4.3). Catalysed by adenylate kinase: E2E30_10565.
4. ADP <=> ATP. ATP + NDP <=> ADP + Nucleoside triphosphate (R00331, EC 2.7.4.6). Catalysed by nucleoside-diphosphate kinase: E2E30_06025.

[Deoxyribonucleotide biosynthesis, ADP/GDP/CDP/UDP => dATP/dGTP/dCTP/dUTP (module M00053, complete in this genome)]
1. ADP => dADP. dADP + Thioredoxin disulfide + H2O <=> Thioredoxin + ADP (R02017, EC 1.17.4.1). Catalysed by ribonucleoside-diphosphate reductase alpha chain: E2E30_01690; ribonucleoside-diphosphate reductase beta chain: E2E30_01670.
2. dADP <=> dATP. ATP + dADP <=> ADP + dATP (R01137, EC 2.7.4.6). Catalysed by nucleoside-diphosphate kinase: E2E30_06025.
3. New starting compound: GDP => dGDP. dGDP + Thioredoxin disulfide + H2O <=> GDP + Thioredoxin (R02019, EC 1.17.4.1). Catalysed by ribonucleoside-diphosphate reductase alpha chain: E2E30_01690; ribonucleoside-diphosphate reductase beta chain: E2E30_01670.
4. dGDP <=> dGTP. ATP + dGDP <=> ADP + dGTP (R01857, EC 2.7.4.6). Catalysed by nucleoside-diphosphate kinase: E2E30_06025.
5. New starting compound: CDP => dCDP. dCDP + Thioredoxin disulfide + H2O <=> Thioredoxin + CDP (R02024, EC 1.17.4.1). Catalysed by ribonucleoside-diphosphate reductase alpha chain: E2E30_01690; ribonucleoside-diphosphate reductase beta chain: E2E30_01670.
6. dCDP => dCTP. ATP + dCDP <=> ADP + dCTP (R02326, EC 2.7.4.6). Catalysed by nucleoside-diphosphate kinase: E2E30_06025.
7. New starting compound: UDP => dUDP. dUDP + Thioredoxin disulfide + H2O <=> Thioredoxin + UDP (R02018, EC 1.17.4.1). Catalysed by ribonucleoside-diphosphate reductase alpha chain: E2E30_01690; ribonucleoside-diphosphate reductase beta chain: E2E30_01670.
8. dUDP => dUTP. ATP + dUDP <=> ADP + dUTP (R02331, EC 2.7.4.6). Catalysed by nucleoside-diphosphate kinase: E2E30_06025.

[Guanine ribonucleotide degradation, GMP => Urate (module M00959, complete in this genome)]
1. GMP => Guanosine. GMP + H2O <=> Guanosine + Orthophosphate (R01227, EC 3.1.3.5). Catalysed by 5'/3'-nucleotidase: surE.
2. Guanosine <=> Guanine. Guanosine + Orthophosphate <=> Guanine + alpha-D-Ribose 1-phosphate (R02147, EC 2.4.2.1). Catalysed by purine-nucleoside/S-methyl-5'-thioadenosine phosphorylase / adenosine deaminase: pgeF.
3. Guanine => Xanthine. Guanine + H2O <=> Xanthine + Ammonia (R01676, EC 3.5.4.3). Catalysed by guanine deaminase: guaD (E2E30_13590).
4. Xanthine => Urate. Reaction R02103 (E2E30_01790, E2E30_08250, E2E30_08265, E2E30_01795, E2E30_08245, E2E30_08270, E2E30_01800, paoA, E2E30_08275), as in step 7 of module M00958.

[Further reactions]
* D-Ribose 5-phosphate => 5-Phospho-alpha-D-ribose 1-diphosphate. ATP + D-Ribose 5-phosphate <=> AMP + 5-Phospho-alpha-D-ribose 1-diphosphate (R01049, EC 2.7.6.1). Catalysed by ribose-phosphate pyrophosphokinase: E2E30_15135.
* 1-(5'-Phosphoribosyl)-5-amino-4-imidazolecarboxamide <=> 5-Amino-4-imidazolecarboxyamide. 1-(5'-Phosphoribosyl)-5-amino-4-imidazolecarboxamide + Diphosphate <=> 5-Amino-4-imidazolecarboxyamide + 5-Phospho-alpha-D-ribose 1-diphosphate (R04378, EC 2.4.2.7). Catalysed by adenine phosphoribosyltransferase: E2E30_10915.
* AMP => Adenine. AMP + H2O <=> Adenine + D-Ribose 5-phosphate (R00182, EC 3.2.2.4). Catalysed by AMP nucleosidase: E2E30_04085.
* Adenine => Hypoxanthine. Adenine + H2O <=> Hypoxanthine + Ammonia (R01244, EC 3.5.4.2). Catalysed by adenine deaminase: E2E30_16855.
* dAMP <=> dADP. ATP + dAMP <=> ADP + dADP (R01547, EC 2.7.4.3). Catalysed by adenylate kinase: E2E30_10565.
* dAMP <=> Deoxyadenosine. dAMP + H2O <=> Deoxyadenosine + Orthophosphate (R02088, EC 3.1.3.5). Catalysed by 5'/3'-nucleotidase: surE.
* AMP <=> Adenine. AMP + Diphosphate <=> Adenine + 5-Phospho-alpha-D-ribose 1-diphosphate (R00190, EC 2.4.2.7). Catalysed by adenine phosphoribosyltransferase: E2E30_10915.
* Adenosine <=> Adenine. Adenosine + Orthophosphate <=> Adenine + alpha-D-Ribose 1-phosphate (R01561, EC 2.4.2.1). Catalysed by purine-nucleoside/S-methyl-5'-thioadenosine phosphorylase / adenosine deaminase: pgeF.
* Xanthosine 5'-phosphate => Xanthosine. Xanthosine 5'-phosphate + H2O <=> Xanthosine + Orthophosphate (R02719, EC 3.1.3.5). Catalysed by 5'/3'-nucleotidase: surE.
* ATP => AMP. ATP + H2O <=> AMP + Diphosphate (R00087, EC 3.6.1.9). Catalysed by nucleoside triphosphate diphosphatase: mazG (E2E30_06170).
* dGTP => dGMP. dGTP + H2O <=> dGMP + Diphosphate (R01855, EC 3.6.1.-). Catalysed by XTP/dITP diphosphohydrolase: rdgB (E2E30_00940).
* dGMP <=> Deoxyguanosine. dGMP + H2O <=> Deoxyguanosine + Orthophosphate (R01968, EC 3.1.3.5). Catalysed by 5'/3'-nucleotidase: surE.
* dGMP <=> dGDP. ATP + dGMP <=> ADP + dGDP (R02090, EC 2.7.4.8). Catalysed by guanylate kinase: E2E30_12455.
* N6-Succino-2-amino-2'-deoxyadenylate => dZMP. N6-Succino-2-amino-2'-deoxyadenylate <=> dZMP + Fumarate (R12851, EC 4.3.2.2). Catalysed by adenylosuccinate lyase: E2E30_08020.
* dZMP => dZDP. dZMP + ATP <=> dZDP + ADP (R12852, EC 2.7.4.8). Catalysed by guanylate kinase: E2E30_12455.
* dZDP => dZTP. dZDP + ATP <=> dZTP + ADP (R12853, EC 2.7.4.6). Catalysed by nucleoside-diphosphate kinase: E2E30_06025.
* dGTP => Deoxyguanosine. dGTP + H2O <=> Deoxyguanosine + Triphosphate (R01856, EC 3.1.5.1). Catalysed by dGTPase: E2E30_11695.
* GTP => GMP. GTP + H2O <=> GMP + Diphosphate (R00426, EC 3.6.1.9). Catalysed by nucleoside triphosphate diphosphatase: mazG.
* GTP => Guanosine 3'-diphosphate 5'-triphosphate. ATP + GTP <=> AMP + Guanosine 3'-diphosphate 5'-triphosphate (R00429, EC 2.7.6.5). Catalysed by GTP diphosphokinase / guanosine-3',5'-bis(diphosphate) 3'-diphosphatase: E2E30_16170.
* Guanosine 3'-diphosphate 5'-triphosphate <=> Guanosine 3',5'-bis(diphosphate). Guanosine 3'-diphosphate 5'-triphosphate + H2O <=> Guanosine 3',5'-bis(diphosphate) + Orthophosphate (R03409, EC 3.6.1.11, 3.6.1.40). Catalysed by exopolyphosphatase / guanosine-5'-triphosphate,3'-diphosphate pyrophosphatase: E2E30_06070, E2E30_14790.
* Guanosine 3',5'-bis(diphosphate) <=> GDP. Guanosine 3',5'-bis(diphosphate) + H2O <=> GDP + Diphosphate (R00336, EC 3.1.7.2). Catalysed by GTP diphosphokinase / guanosine-3',5'-bis(diphosphate) 3'-diphosphatase: E2E30_16170.
* IDP <=> ITP. ATP + IDP <=> ADP + ITP (R00722, EC 2.7.4.6). Catalysed by nucleoside-diphosphate kinase: E2E30_06025.
* ITP => IMP. ITP + H2O <=> IMP + Diphosphate (R00720, EC 3.6.1.66). Catalysed by XTP/dITP diphosphohydrolase: rdgB; nucleoside triphosphate diphosphatase: mazG.
* ADP-ribose => D-Ribose 5-phosphate. ADP-ribose + H2O <=> AMP + D-Ribose 5-phosphate (R01054, EC 3.6.1.13, 3.6.1.-). Catalysed by ADP-ribose diphosphatase: E2E30_00765.
* XTP => Xanthosine 5'-phosphate. XTP + H2O <=> Xanthosine 5'-phosphate + Diphosphate (R02720, EC 3.6.1.66). Catalysed by XTP/dITP diphosphohydrolase: rdgB.
* dIDP <=> dITP. ATP + dIDP <=> ADP + dITP (R03530, EC 2.7.4.6). Catalysed by nucleoside-diphosphate kinase: E2E30_06025.
* dITP => 2'-Deoxyinosine 5'-phosphate. dITP + H2O <=> 2'-Deoxyinosine 5'-phosphate + Diphosphate (R03531, EC 3.6.1.66). Catalysed by XTP/dITP diphosphohydrolase: rdgB.
* 3'-AMP => Adenosine. 3'-AMP + H2O <=> Adenosine + Orthophosphate (R01562, EC 3.1.3.6). Catalysed by 5'/3'-nucleotidase: surE.
* Guanosine 3'-phosphate => Guanosine. Guanosine 3'-phosphate + H2O <=> Guanosine + Orthophosphate (R02148, EC 3.1.3.6). Catalysed by 5'/3'-nucleotidase: surE.
* Sulfate => Adenylyl sulfate. ATP + Sulfate <=> Diphosphate + Adenylyl sulfate (R00529, EC 2.7.7.4). Catalysed by bifunctional enzyme CysN/CysC: cysN (E2E30_08840); sulfate adenylyltransferase subunit 2: cysD (E2E30_08835).
* Adenylyl sulfate => 3'-Phosphoadenylyl sulfate. ATP + Adenylyl sulfate <=> ADP + 3'-Phosphoadenylyl sulfate (R00509, EC 2.7.1.25). Catalysed by bifunctional enzyme CysN/CysC: cysN.

[Modules complete in this genome]
* De novo purine biosynthesis, PRPP + glutamine => IMP (M00048)
* Adenine ribonucleotide biosynthesis, IMP => ADP,ATP (M00049)
* Guanine ribonucleotide biosynthesis, IMP => GDP,GTP (M00050)
* Deoxyribonucleotide biosynthesis, ADP/GDP/CDP/UDP => dATP/dGTP/dCTP/dUTP (M00053)
* PRPP biosynthesis, ribose-5P => PRPP (M00005)
* Guanine ribonucleotide degradation, GMP => Urate (M00959)
* Adenine ribonucleotide degradation, AMP => Urate (M00958)
